One subsystem of AGORA2 Staphylococcus aureus subsp aureus MW2, a genome-scale metabolic model of Staphylococcus aureus subsp aureus MW2, version 2.01: 22 reactions and 23 genes.

1. aspartate kinase, irreversible
   L-aspartate + ATP -> 4-Phospho-L-aspartate + ADP  (cytosol)
   Genes: 196620.5.1275.peg or 196620.5.1341.peg

2. aspartate-semialdehyde dehydrogenase, EC 1.2.1.11
   L-Aspartate 4-semialdehyde + NADP+ + phosphate <-> 4-Phospho-L-aspartate + H+ + NADPH  (cytosol)
   Genes: 196620.5.1342_2.peg
   MetaNetX MNXR832

3. choline dehydrogenase, EC 1.1.1.-, 1.1.1.1
   Choline + NAD+ -> betaine aldehyde + H+ + NADH  (cytosol)
   Genes: MW_RS13715
   Rhea 33054; KEGG R08557; MetaNetX MNXR96697

4. betaine-aldehyde dehydrogenase, EC 1.2.1.8
   betaine aldehyde + H2O + NAD+ -> glycine betaine + 2 H+ + NADH  (cytosol)
   Genes: MW_RS13720
   Rhea 15308; KEGG R02565; MetaNetX MNXR96237

5. betaine-aldehyde dehydrogenase, EC 1.2.1.8
   betaine aldehyde + H2O + NADP+ -> glycine betaine + 2 H+ + NADPH  (cytosol)
   Genes: MW_RS13720
   Rhea 30070; KEGG R02566; MetaNetX MNXR96238

6. glycerate dehydrogenase, EC 1.1.1.29
   H+ + 3-hydroxypyruvate + NADH <-> D-glycerate + NAD+  (cytosol)
   Genes: MW_RS04395 or MW_RS12075
   MetaNetX MNXR2769

7. Glycerate dehydrogenase (NADP), EC 1.1.1.79, 1.1.1.81
   H+ + 3-hydroxypyruvate + NADPH <-> D-glycerate + NADP+  (cytosol)
   Genes: MW_RS04395 or MW_RS12075
   MetaNetX MNXR3016

8. homoserine dehydrogenase (NADH), EC 1.1.1.3
   L-homoserine + NAD+ <-> L-Aspartate 4-semialdehyde + H+ + NADH  (cytosol)
   Genes: 196620.5.1276.peg
   MetaNetX MNXR3044

9. homoserine dehydrogenase (NADPH), EC 1.1.1.3
   L-homoserine + NADP+ <-> L-Aspartate 4-semialdehyde + H+ + NADPH  (cytosol)
   Genes: 196620.5.1276.peg
   MetaNetX MNXR3045

10. homoserine kinase, EC 2.7.1.39
   ATP + L-homoserine -> ADP + H+ + O-phosphonato-L-homoserine(2-)  (cytosol)
   Genes: 196620.5.1278_6.peg
   Rhea 13988; KEGG R01771; MetaNetX MNXR100737

11. Threonine Synthase, EC 4.2.3.1
   H2O + O-phosphonato-L-homoserine(2-) -> phosphate + L-threonine  (cytosol)
   Genes: 196620.5.1277.peg
   KEGG R01466; MetaNetX MNXR104846

12. Threonine aldolase
   L-threonine -> Acetaldehyde + Glycine  (cytosol)
   Genes: 196620.5.1264.peg

13. glycine-cleavage complex, EC 1.4.4.2
   Glycine + H+ + Lipoylprotein -> S-Aminomethyldihydrolipoylprotein + CO2  (cytosol)
   Genes: MW_RS07955 or MW_RS07960
   MetaNetX MNXR55549

14. glycine cleavage complex, EC 2.1.2.10
   S-Aminomethyldihydrolipoylprotein + 5,6,7,8-Tetrahydrofolate -> Dihydrolipolprotein + 5,10-Methylenetetrahydrofolate + Ammonium  (cytosol)
   Genes: MW_RS04260 and MW_RS07965
   MetaNetX MNXR82977

15. glycine-cleavage complex, EC 1.8.1.4
   Dihydrolipolprotein + NAD+ -> H+ + Lipoylprotein + NADH  (cytosol)
   Genes: (unknown gene and MW_RS04260) or (MW_RS04260 and MW_RS07960 and MW_RS07955)
   MetaNetX MNXR2572

16. Glycine Hydroxymethyltransferase, Reversible, EC 2.1.2.1
   L-serine + 5,6,7,8-Tetrahydrofolate <-> Glycine + H2O + 5,10-Methylenetetrahydrofolate  (cytosol)
   Genes: 196620.5.2112.peg
   Rhea 15484; KEGG R00945; MetaNetX MNXR100142

17. glycine C-acetyltransferase irreversible
   Acetyl-CoA + Glycine -> L-2-amino-3-oxobutanoic acid + CoA  (cytosol)
   Genes: 196620.5.534_4.peg

18. L-threonine dehydrogenase, EC 1.1.1.103
   NAD+ + L-threonine -> L-2-amino-3-oxobutanoic acid + H+ + NADH  (cytosol)
   Genes: 196620.5.537.peg
   MetaNetX MNXR69968

19. L-Threonine Deaminase, EC 4.3.1.19
   L-threonine -> 2-Oxobutanoate + Ammonium  (cytosol)
   Genes: 196620.5.1390_2.peg or 196620.5.2061_3.peg
   KEGG R00996; MetaNetX MNXR104714

20. 3-Phospho-D-glycerateNAD+ 2-oxidoreductase, EC 1.1.1.95
   3-Phospho-D-glycerate + NAD+ <-> 3-phosphonatooxypyruvate(3-) + H+ + NADH  (cytosol)
   Genes: 196620.5.1735.peg
   MetaNetX MNXR4184

21. Phosphoserine Transaminase, EC 2.6.1.52
   3-phosphonatooxypyruvate(3-) + L-glutamate -> 2-Oxoglutarate + O-Phospho-L-serine  (cytosol)
   Genes: 196620.5.1734_3.peg
   Rhea 14332; KEGG R04173; MetaNetX MNXR103225

22. Phosphoserine Phosphatase (L-Serine), EC 3.1.3.3
   H2O + O-Phospho-L-serine -> phosphate + L-serine  (cytosol)
   Genes: 196620.5.1736_4.peg
   Rhea 21211; KEGG R00582; MetaNetX MNXR103260

Genes: 196620.5.1342_2.peg, 196620.5.1275.peg, 196620.5.1341.peg, MW_RS13720, MW_RS13715, MW_RS07955, MW_RS07960, MW_RS04260, MW_RS07965, 196620.5.2112.peg, 196620.5.534_4.peg, MW_RS04395, MW_RS12075, 196620.5.1276.peg, 196620.5.1278_6.peg, 196620.5.1735.peg, 196620.5.1734_3.peg, 196620.5.1736_4.peg, 196620.5.1264.peg, 196620.5.537.peg, 196620.5.1390_2.peg, 196620.5.2061_3.peg, 196620.5.1277.peg

Subsystem: Glycine, serine, alanine, and threonine metabolism